De Novo Triacylglycerol Biosynthesis TG(16:1(9Z)/18:1(11Z)/18:4(6Z,9Z,12Z,15Z)) (SMP0021347, PW022222)

Organism: Homo sapiens
Category: Metabolite Pathway / Metabolic

Description
A triglyceride (TG, triacylglycerol, TAG, or triacylglyceride) is an ester derived from glycerol and three fatty acids. Triglycerides are the main constituents of body fat in humans and other animals, as well as vegetable fat. They are also present in the blood to enable the bidirectional transference of adipose fat and blood glucose from the liver, and are a major component of human skin oils. (Wikipedia) De novo biosynthesis of triglycerides is also known as the phosphatidic acid pathway, and it is mainly associated with the liver and adipose tissue. All membrane-localized enzymes are coloured dark green in the image. First, dihydroxyacetone phosphate (or glycerone phosphate) from glycolysis is used by the cytosolic enzyme glycerol-3-phosphate dehydrogenase [NAD(+)] to synthesize sn-glycerol 3-phosphate. Second, the mitochondrial outer membrane enzyme glycerol-3-phosphate acyltransferase esterifies an acyl-group to the sn-1 position of sn-glycerol 3-phosphate to form 1-acyl-sn-glycerol 3-phosphate (lysophosphatidic acid or LPA). The next three steps are localized to the endoplasmic reticulum membrane. The enzyme 1-acyl-sn-glycerol-3-phosphate acyltransferase converts LPA into phosphatidic acid (1,2-diacyl-sn-glycerol 3-phosphate) by esterifying an acyl-group to the sn-2 position of the glycerol backbone. Next, magnesium-dependent phosphatidate phosphatase catalyzes the conversion of phosphatidic acid into diacylglycerol. Last, the enzyme diacylglycerol O-acyltransferase synthesizes triacylglycerol from diacylglycerol and a fatty acyl-CoA.

Steps
1. NADH + Dihydroxyacetone phosphate + Hydrogen Ion => NAD + Glycerol 3-phosphate; catalyst: Glycerol-3-phosphate dehydrogenase [NAD(+)], cytoplasmic (GPD1)
2. Palmitoleyl-CoA + Glycerol 3-phosphate => Coenzyme A + LPA(16:1(9Z)/0:0); catalyst: Glycerol-3-phosphate acyltransferase 1, mitochondrial (GPAM)
3. LPA(16:1(9Z)/0:0) + cis-Vaccenoyl-CoA => Coenzyme A + PA(16:1(9Z)/18:1(11Z)); catalyst: 1-acyl-sn-glycerol-3-phosphate acyltransferase alpha (AGPAT1)
4. PA(16:1(9Z)/18:1(11Z)) + Water => DG(16:1(9Z)/18:1(11Z)/0:0) + Phosphate; catalyst: Phosphatidate phosphatase LPIN1 (LPIN1)
5. DG(16:1(9Z)/18:1(11Z)/0:0) + Stearidonoyl-CoA => Coenzyme A + TG(16:1(9Z)/18:1(11Z)/18:4(6Z,9Z,12Z,15Z)); catalyst: Diacylglycerol O-acyltransferase 1 (DGAT1)

Linked pathways
Glycolysis via Dihydroxyacetone phosphate

Proteins
Glycerol-3-phosphate acyltransferase 1, mitochondrial (GPAM, Q9HCL2); Glycerol-3-phosphate dehydrogenase [NAD(+)], cytoplasmic (GPD1, P21695); 1-acyl-sn-glycerol-3-phosphate acyltransferase alpha (AGPAT1, Q99943); Diacylglycerol O-acyltransferase 1 (DGAT1, O75907); Phosphatidate phosphatase LPIN1 (LPIN1, Q14693)

Metabolites
Coenzyme A; DG(16:1(9Z)/18:1(11Z)/0:0); Dihydroxyacetone phosphate; Glycerol 3-phosphate; Hydrogen Ion; LPA(16:1(9Z)/0:0); NAD; NADH; PA(16:1(9Z)/18:1(11Z)); Palmitoleyl-CoA; Phosphate; Stearidonoyl-CoA; TG(16:1(9Z)/18:1(11Z)/18:4(6Z,9Z,12Z,15Z)); Water; cis-Vaccenoyl-CoA

References
PMID 18238778, PMID 21873652, PMID 16214399, PMID 8944226, PMID 24549054, PMID 7772607, PMID 14702039, PMID 17974005